One subsystem of Path2Models BMID000000140514, a genome-scale metabolic model of Exiguobacterium sibiricum (strain DSM 17290 / JCM 13490 / 255-15): 7 reactions and 9 genes.
The model assigns no subsystems; reactions are grouped by the KEGG pathway of their KEGG reaction, so a group may be only a fragment of its pathway. Arrows are two-way because the pipeline did not curate directions.

reaction | equation | compartment | EC | gene rule | PMID
R05351 | H(+) + NADH(2-) + acetyl-CoA(4-) ⇌ CoA + oxirane + NAD(+) | intracellular | 1.1.1.- | EXIG_RS11680 | -
trans-3-Chloro-2-propene-1-ol:NAD+ oxidoreductase | H(+) + NADH(2-) + trans-3-Chloroallyl aldehyde ⇌ 3-chloroprop-2-en-1-ol + NAD(+) | intracellular | 1.1.1.1 | adhE or EXIG_RS07940 or EXIG_RS11260 | -
cis-3-chloro-2-propene-1-ol:NAD+ oxidoreductase | H(+) + NADH(2-) + cis-3-Chloroallyl aldehyde ⇌ cis-3-chloroprop-2-en-1-ol + NAD(+) | intracellular | 1.1.1.1 | adhE or EXIG_RS07940 or EXIG_RS11260 | -
Chloroacetaldehyde:NAD+ oxidoreductase | 2 H(+) + NADH(2-) + chloroacetate ⇌ chloroacetaldehyde + H2O + NAD(+) | intracellular | 1.2.1.-, 1.2.1.3 | EXIG_RS02205 or EXIG_RS02900 or EXIG_RS03205 or adh | -
R05237 | H2O + trans-3-Chloroallyl aldehyde ⇌ 2 H(+) + 3-chloroacrylate | intracellular | 1.2.1.3 | EXIG_RS02205 or EXIG_RS02900 or EXIG_RS03205 or adh | -
R05238 | H2O + cis-3-Chloroallyl aldehyde ⇌ 2 H(+) + cis-3-Chloroacrylic acid | intracellular | 1.2.1.3 | EXIG_RS02205 or EXIG_RS02900 or EXIG_RS03205 or adh | -
Chloroacetic acid halidohydrolase | H(+) + glycolate + Cl(-) ⇌ chloroacetate + H2O | intracellular | 3.8.1.10, 3.8.1.2, 3.8.1.3, 3.8.1.9 | EXIG_RS14185 | -

Genes: EXIG_RS11680, adhE, EXIG_RS07940, EXIG_RS11260, EXIG_RS02205, EXIG_RS02900, EXIG_RS03205, adh, EXIG_RS14185

Subsystem: Chloroalkane and chloroalkene degradation